formaldehyde assimilation II (assimilatory RuMP Cycle) in an organism or community that the file does not name
Subsystem of B_producta (DriesClose/Validation-PaRMMoSaHN), a genome-scale metabolic model of an organism or community that the file does not name. It holds 33 reactions and 10 genes.

- D-fructose-1-phosphate ⇌ Glycerone-phosphate + D-Glyceraldehyde in the cytosol. D-Fructose 1-phosphate D-glyceraldehyde-3-phosphate-lyase (EC 4.1.2.13, 4.1.2.7), encoded by OCPOBL_10280 or OCPOBL_11125 or OCPOBL_14685 or OCPOBL_21585.
- D-fructose-1,6-bisphosphate ⇌ Glycerone-phosphate + Glyceraldehyde3-phosphate in the cytosol. D-fructose-1,6-bisphosphate D-glyceraldehyde-3-phosphate-lyase (glycerone-phosphate-forming) (EC 4.1.2.13, 4.1.2.7), encoded by OCPOBL_10280 or OCPOBL_11125 or OCPOBL_14685 or OCPOBL_21585.
- Sedoheptulose 1,7-bisphosphate ⇌ Glycerone-phosphate + D-Erythrose4-phosphate in the cytosol. Sedoheptulose 1,7-bisphosphate D-glyceraldehyde-3-phosphate-lyase (EC 4.1.2.13, 4.1.2.7), encoded by OCPOBL_10280 or OCPOBL_11125 or OCPOBL_14685 or OCPOBL_21585.
- 1,6-di-O-phosphonato-beta-D-fructofuranose ⇌ Glycerone-phosphate + Glyceraldehyde3-phosphate in the cytosol. beta-D-fructose-1,6-bisphosphate D-glyceraldehyde-3-phosphate-lyase (glycerone-phosphate-forming) (EC 4.1.2.13, 4.1.2.7), encoded by OCPOBL_10280 or OCPOBL_11125 or OCPOBL_14685 or OCPOBL_21585.
- D-fructose-6-phosphate + Glyceraldehyde3-phosphate ⇌ D-Xylulose5-phosphate + D-Erythrose4-phosphate in the cytosol. D-Fructose 6-phosphate:D-glyceraldehyde-3-phosphate glycolaldehyde transferase (EC 2.2.1.1), no gene assigned.
- D-Ribulose5-phosphate ⇌ D-Xylulose5-phosphate in the cytosol. D-Ribulose-5-phosphate 3-epimerase (EC 5.1.3.1), encoded by OCPOBL_02120.
- Glyceraldehyde3-phosphate + Sedoheptulose7-phosphate ⇌ ribose-5-phosphate + D-Xylulose5-phosphate in the cytosol. Sedoheptulose-7-phosphate:D-glyceraldehyde-3-phosphate glycolaldehyde transferase (EC 2.2.1.1), no gene assigned.
- ribose-5-phosphate ⇌ D-Ribulose5-phosphate in the cytosol. D-ribose-5-phosphate aldose-ketose-isomerase (EC 5.3.1.6), encoded by OCPOBL_14460.
- alpha-D-Ribose 5-phosphate ⇌ D-Ribulose5-phosphate in the cytosol. D-ribose-5-phosphate aldose-ketose-isomerase (EC 5.3.1.6), encoded by OCPOBL_14460.
- ribose-5-phosphate + Aminofructose 6-phosphate ⇌ Sedoheptulose7-phosphate + Iminoerythrose 4-phosphate in the cytosol. sedoheptulose-7-phosphate:D-glyceraldehyde-3-phosphate glycolaldehydetransferase (EC 2.2.1.1), no gene assigned.
- Glyceraldehyde3-phosphate + Sedoheptulose7-phosphate ⇌ D-fructose-6-phosphate + D-Erythrose4-phosphate in the cytosol. sedoheptulose-7-phosphate:D-glyceraldehyde-3-phosphate glyceronetransferase (EC 2.2.1.2), encoded by OCPOBL_22925.
- ATP + D-fructose-6-phosphate → H+ + ADP + D-fructose-1,6-bisphosphate in the cytosol. ATP:D-fructose-6-phosphate 1-phosphotransferase (EC 2.7.1.11), encoded by OCPOBL_20370 or OCPOBL_22900.
- CTP + D-fructose-6-phosphate → H+ + CDP + D-fructose-1,6-bisphosphate in the cytosol. CTP:D-fructose-6-phosphate 1-phosphotransferase (EC 2.7.1.11), encoded by OCPOBL_20370 or OCPOBL_22900.
- UTP + D-fructose-6-phosphate → H+ + UDP + D-fructose-1,6-bisphosphate in the cytosol. UTP:D-fructose-6-phosphate 1-phosphotransferase (EC 2.7.1.11), encoded by OCPOBL_20370 or OCPOBL_22900.
- ITP + D-fructose-6-phosphate → H+ + IDP + D-fructose-1,6-bisphosphate in the cytosol. ITP:D-fructose-6-phosphate 1-phosphotransferase (EC 2.7.1.11), encoded by OCPOBL_20370 or OCPOBL_22900.
- Glyceraldehyde3-phosphate + 6-O-phosphonato-beta-D-fructofuranose ⇌ D-Xylulose5-phosphate + D-Erythrose4-phosphate in the cytosol. beta-D-Fructose 6-phosphate:D-glyceraldehyde-3-phosphate glycolaldehyde transferase (EC 2.2.1.1), no gene assigned.
- TPP + D-Xylulose5-phosphate ⇌ Glyceraldehyde3-phosphate + 2-(1,2-Dihydroxyethyl)-TPP in the cytosol. D-xylulose-5-phosphate:thiamin diphosphate glycolaldehydetransferase (EC 2.2.1.1), no gene assigned.
- Glyceraldehyde3-phosphate + Sedoheptulose7-phosphate ⇌ D-Xylulose5-phosphate + alpha-D-Ribose 5-phosphate in the cytosol. Sedoheptulose-7-phosphate:D-glyceraldehyde-3-phosphate glycolaldehyde transferase (EC 2.2.1.1), no gene assigned.
- Aminofructose 6-phosphate + alpha-D-Ribose 5-phosphate ⇌ Sedoheptulose7-phosphate + Iminoerythrose 4-phosphate in the cytosol. sedoheptulose-7-phosphate:D-glyceraldehyde-3-phosphate glycolaldehydetransferase (EC 2.2.1.1), no gene assigned.
- ATP + Sedoheptulose7-phosphate → H+ + ADP + Sedoheptulose 1,7-bisphosphate in the cytosol. ATP:Sedoheptulose 7-phosphate 1-phosphotransferase (EC 2.7.1.11), encoded by OCPOBL_20370 or OCPOBL_22900.
- CTP + Sedoheptulose7-phosphate → H+ + CDP + Sedoheptulose 1,7-bisphosphate in the cytosol. CTP:Sedoheptulose 7-phosphate 1-phosphotransferase (EC 2.7.1.11), encoded by OCPOBL_20370 or OCPOBL_22900.
- UTP + Sedoheptulose7-phosphate → H+ + UDP + Sedoheptulose 1,7-bisphosphate in the cytosol. UTP:Sedoheptulose 7-phosphate 1-phosphotransferase (EC 2.7.1.11), encoded by OCPOBL_20370 or OCPOBL_22900.
- ITP + Sedoheptulose7-phosphate → H+ + IDP + Sedoheptulose 1,7-bisphosphate in the cytosol. ITP:Sedoheptulose 7-phosphate 1-phosphotransferase (EC 2.7.1.11), encoded by OCPOBL_20370 or OCPOBL_22900.
- TPP + Sedoheptulose7-phosphate ⇌ ribose-5-phosphate + 2-(1,2-Dihydroxyethyl)-TPP in the cytosol. D-Sedoheptulose-7-phosphate:thiamin diphosphate glycolaldehydetransferase (EC 2.2.1.1), no gene assigned.
- TPP + Sedoheptulose7-phosphate ⇌ 2-(1,2-Dihydroxyethyl)-TPP + alpha-D-Ribose 5-phosphate in the cytosol. D-Sedoheptulose-7-phosphate:thiamin diphosphate glycolaldehydetransferase (EC 2.2.1.1), no gene assigned.
- ATP + D-Tagatose 6-phosphate → H+ + ADP + D-Tagatose 1,6-biphosphate in the cytosol. ATP:D-tagatose-6-phosphate 1-phosphotransferase (EC 2.7.1.11), encoded by OCPOBL_17685 or OCPOBL_20370 or OCPOBL_22900.
- CTP + D-Tagatose 6-phosphate → H+ + CDP + D-Tagatose 1,6-biphosphate in the cytosol. CTP:D-Tagatose 6-phosphate 1-phosphotransferase (EC 2.7.1.11), encoded by OCPOBL_20370 or OCPOBL_22900.
- UTP + D-Tagatose 6-phosphate → H+ + UDP + D-Tagatose 1,6-biphosphate in the cytosol. UTP:D-Tagatose 6-phosphate 1-phosphotransferase (EC 2.7.1.11), encoded by OCPOBL_20370 or OCPOBL_22900.
- ITP + D-Tagatose 6-phosphate → H+ + IDP + D-Tagatose 1,6-biphosphate in the cytosol. ITP:D-Tagatose 6-phosphate 1-phosphotransferase (EC 2.7.1.11), encoded by OCPOBL_20370 or OCPOBL_22900.
- CTP + 6-O-phosphonato-beta-D-fructofuranose → H+ + CDP + 1,6-di-O-phosphonato-beta-D-fructofuranose in the cytosol. CTP:D-fructose-6-phosphate 1-phosphotransferase (EC 2.7.1.11), encoded by OCPOBL_20370 or OCPOBL_22900.
- UTP + 6-O-phosphonato-beta-D-fructofuranose → H+ + UDP + 1,6-di-O-phosphonato-beta-D-fructofuranose in the cytosol. UTP:D-fructose-6-phosphate 1-phosphotransferase (EC 2.7.1.11), encoded by OCPOBL_20370 or OCPOBL_22900.
- ITP + 6-O-phosphonato-beta-D-fructofuranose → H+ + IDP + 1,6-di-O-phosphonato-beta-D-fructofuranose in the cytosol. ITP:D-fructose-6-phosphate 1-phosphotransferase (EC 2.7.1.11), encoded by OCPOBL_20370 or OCPOBL_22900.
- ATP + 6-O-phosphonato-beta-D-fructofuranose → H+ + ADP + 1,6-di-O-phosphonato-beta-D-fructofuranose in the cytosol. ATP:D-fructose-6-phosphate 1-phosphotransferase (EC 2.7.1.11), encoded by OCPOBL_20370 or OCPOBL_22900.